bin39.mdl (vicru93/Community-scale-metabolic-modelling-in-AD): Peptidoglycan biosynthesis
Organism: an organism or community that the file does not name
8 reactions and 12 genes.
The model file names no subsystems; reactions are grouped by the subsystem or pathway that their identifiers have in BiGG, VMH, KEGG or MetaCyc, so a group may be only a fragment of its pathway.

- ATP + Ala-Ala + UDP-N-acetylmuramoyl-L-alanyl-gamma-D-glutamyl-L-lysine => ADP + Phosphate + H+ + UDPMurAc(oyl-L-Ala-D-gamma-Glu-L-Lys-D-Ala-D-Ala) in the cytosol. UDP-N-acetylmuramoyl-L-alanyl-D-glutamyl-L-lysine:alanyl-D-alanine (EC 6.3.2.10), encoded by bin39.fa_assembly.RAST.CDS.223_mRNA and bin39.fa_assembly.RAST.CDS.223.
- Undecaprenylphosphate + UDPMurAc(oyl-L-Ala-D-gamma-Glu-L-Lys-D-Ala-D-Ala) <=> UMP + MurAc(oyl-L-Ala-D-gamma-Glu-L-Lys-D-Ala-D-Ala)-diphospho- undecaprenol in the cytosol. UDPMurAc(oyl-L-Ala-D-gamma-Glu-L-Lys-D-Ala-D-Ala):undecaprenyl-phosphate phospho-N-acetylmuramoyl-pentapeptide-transferase (EC 2.7.8.13), encoded by bin39.fa_assembly.RAST.CDS.224_mRNA and bin39.fa_assembly.RAST.CDS.224.
- Undecaprenylphosphate + UDP-N-acetylmuramoyl-L-alanyl-D-glutamyl-6-carboxy-L-lysyl-D-alanyl- D-alanine <=> UMP + Undecaprenyl-diphospho-N-acetylmuramoyl-L-alanyl-D-glutamyl-meso-2-6-diaminopimeloyl-D-alanyl-D-alanine in the cytosol. UDP-N-acetylmuramoyl-L-alanyl-gamma-D-glutamyl-meso-2,6-diaminopimeloyl-D-alanyl-D-alanine:undecaprenyl-phosphate phospho-N-acetylmuramoyl-pentapeptide-transferase (EC 2.7.8.13), encoded by bin39.fa_assembly.RAST.CDS.224_mRNA and bin39.fa_assembly.RAST.CDS.224.
- UDP-N-acetylglucosamine + Undecaprenyl-diphospho-N-acetylmuramoyl-L-alanyl-D-glutamyl-meso-2-6-diaminopimeloyl-D-alanyl-D-alanine <=> UDP + Undecaprenyl-diphospho-N-acetylmuramoyl--N-acetylglucosamine-L-ala-D-glu-meso-2-6-diaminopimeloyl-D-ala-D-ala in the cytosol. UDP-N-acetyl-D-glucosamine:undecaprenyl-diphospho-N-acetylmuramoyl-L-alanyl-gamma-D-glutamyl-meso-2,6-diaminopimeloyl-D-alanyl-D-alanine 4-beta-N-acetylglucosaminlytransferase (EC 2.4.1.227), encoded by bin39.fa_assembly.RAST.CDS.2914 and bin39.fa_assembly.RAST.CDS.2914_mRNA.
- ATP + NH3 + Undecaprenyl-diphospho-N-acetylmuramoyl--N-acetylglucosamine-L-ala-D-glu-meso-2-6-diaminopimeloyl-D-ala-D-ala => ADP + Phosphate + H+ + Undecaprenyl-diphospho-N-acetylmuramoyl-(N-acetylglucosamine)-L-alanyl-D-glutaminyl-meso-2,6-diaminopimeloyl-D-alanyl-D-alanine in the cytosol. Undecaprenyl-diphospho-N-acetylmuramoyl-(N-acetylglucosamine)- (EC 6.3.1.2), encoded by bin39.fa_assembly.RAST.CDS.3475_mRNA and bin39.fa_assembly.RAST.CDS.815 and bin39.fa_assembly.RAST.CDS.815_mRNA and bin39.fa_assembly.RAST.CDS.3475.
- UDP-N-acetylglucosamine + MurAc(oyl-L-Ala-D-gamma-Glu-L-Lys-D-Ala-D-Ala)-diphospho- undecaprenol <=> UDP + Undecaprenyl-diphospho-N-acetylmuramoyl-(N-acetylglucosamine)-L-alanyl-gamma-D-glutamyl-L-lysyl-D-alanyl-D-alanine in the cytosol. UDP-N-acetyl-D-glucosamine:N-acetyl-alpha-D-muramyl(oyl-L-Ala-gamma-D-Glu-L-Lys-D-Ala-D-Ala)-diphosphoundecaprenol 4-beta-N-acetylglucosaminlytransferase (EC 2.4.1.227), encoded by bin39.fa_assembly.RAST.CDS.2914 and bin39.fa_assembly.RAST.CDS.2914_mRNA.
- ATP + NH3 + Undecaprenyl-diphospho-N-acetylmuramoyl-(N-acetylglucosamine)-L-alanyl-gamma-D-glutamyl-L-lysyl-D-alanyl-D-alanine => ADP + Phosphate + H+ + Undecaprenyl-diphospho-N-acetylmuramoyl-(N-acetylglucosamine)-L-alanyl-D-isoglutaminyl-L-lysyl-D-alanyl-D-alanine in the cytosol. Undecaprenyl-diphospho-N-acetylmuramoyl-(N-acetylglucosamine)-L-alanyl-gamma-D-glutamyl-L-lysyl-D-alanyl-D-alanine:ammonia ligase (ADP-forming) (EC 6.3.5.-), encoded by bin39.fa_assembly.RAST.CDS.3475_mRNA and bin39.fa_assembly.RAST.CDS.815 and bin39.fa_assembly.RAST.CDS.815_mRNA and bin39.fa_assembly.RAST.CDS.3475.
- H2O + Bactoprenyl diphosphate => Phosphate + 2 H+ + Undecaprenylphosphate in the cytosol. Undecaprenyl-diphosphate phosphohydrolase (EC 3.6.1.27), encoded by bin39.fa_assembly.RAST.CDS.40_mRNA and bin39.fa_assembly.RAST.CDS.40.

Genes: bin39.fa_assembly.RAST.CDS.2914, bin39.fa_assembly.RAST.CDS.2914_mRNA, bin39.fa_assembly.RAST.CDS.224_mRNA, bin39.fa_assembly.RAST.CDS.224, bin39.fa_assembly.RAST.CDS.3475_mRNA, bin39.fa_assembly.RAST.CDS.815, bin39.fa_assembly.RAST.CDS.815_mRNA, bin39.fa_assembly.RAST.CDS.3475, bin39.fa_assembly.RAST.CDS.223_mRNA, bin39.fa_assembly.RAST.CDS.223, bin39.fa_assembly.RAST.CDS.40_mRNA, bin39.fa_assembly.RAST.CDS.40